FNEF8-bin_6_1_model_KBase_model (celawson87/reverseEcology): D-Glutamine and D-glutamate metabolism
Organism: an organism or community that the file does not name
4 reactions and 5 genes.
The model file names no subsystems; reactions are grouped by the subsystem or pathway that their identifiers have in BiGG, VMH, KEGG or MetaCyc, so a group may be only a fragment of its pathway.

reaction | equation | compartment | EC | gene rule | PMID
UDP-N-acetylmuramate:L-alanine ligase (ADP-forming) | ATP + L-Alanine + UDP-MurNAc -> ADP + Phosphate + H+ + UDP-N-acetylmuramoyl-L-alanine | cytosol_0 | 6.3.2.8 | FNEF8-bin_6.genome.CDS.2602 | -
UDP-N-acetylmuramoyl-L-alanine:D-glutamate ligase(ADP-forming) | ATP + D-Glutamate + UDP-N-acetylmuramoyl-L-alanine -> ADP + Phosphate + H+ + UDP-N-acetylmuramoyl-L-alanyl-D-glutamate | cytosol_0 | 6.3.2.9 | FNEF8-bin_6.genome.CDS.2605 | -
glutamate racemase | L-Glutamate <-> D-Glutamate | cytosol_0 | 5.1.1.3 | ((FNEF8-bin_6.genome.CDS.4173)) or ((FNEF8-bin_6.genome.CDS.2978)) | -
D glutamate hydro lyase cyclizing 5 oxo D proline forming | D-Glutamate <-> H2O + 5-Oxo-D-proline | cytosol_0 | 4.2.1.48 | FNEF8-bin_6.genome.CDS.3153 | -